target_model_Cluster03_t1pks (kaist-sbml/gem): Pentose Phosphate Pathway
Organism: an organism or community that the file does not name
14 reactions and 25 genes.

1. 2-dehydro-3-deoxy-phosphogluconate aldolase (EDA), EC 4.1.2.14, 4.1.2.55
   2-Dehydro-3-deoxy-D-gluconate 6-phosphate → Glyceraldehyde 3-phosphate + Pyruvate  (cytoplasm)
   Genes: SCO0852 or SAP1_RS30375 or SCO3495

2. transaldolase (TALA), EC 2.2.1.2
   Sedoheptulose 7-phosphate + Glyceraldehyde 3-phosphate ⇌ D-Erythrose 4-phosphate + D-Fructose 6-phosphate  (cytoplasm)
   Genes: SAP1_RS32570 or SAP1_RS09360

3. Sedoheptulose 1,7-bisphosphate D-glyceraldehyde-3-phosphate-lyase (FBA3), EC 4.1.2, 4.1.2.13
   Sedoheptulose 1,7-bisphosphate ⇌ Dihydroxyacetone phosphate + D-Erythrose 4-phosphate  (cytoplasm)
   Genes: SAP1_RS23445

4. transketolase (TKT2), EC 2.2.1.1
   D-Erythrose 4-phosphate + D-Xylulose 5-phosphate ⇌ Glyceraldehyde 3-phosphate + D-Fructose 6-phosphate  (cytoplasm)
   Genes: SAP1_RS09355 or SAP1_RS32575 or SAP1_RS09355 or SAP1_RS32575

5. transketolase (TKT1), EC 2.2.1.1
   D-Xylulose 5-phosphate + alpha-D-Ribose 5-phosphate ⇌ Glyceraldehyde 3-phosphate + Sedoheptulose 7-phosphate  (cytoplasm)
   Genes: SAP1_RS09355 or SAP1_RS32575 or SAP1_RS09355 or SAP1_RS32575

6. phosphofructokinase (s7p) (PFK_3), EC 2.7.1, 2.7.1.11
   Sedoheptulose 7-phosphate + ATP → H+ + ADP + Sedoheptulose 1,7-bisphosphate  (cytoplasm)
   Genes: SAP1_RS14730 or SAP1_RS36685 or SAP1_RS31405 or SAP1_RS14730 or SAP1_RS36685 or SAP1_RS31405

7. glucose 1-dehydrogenase (G1DH)
   D-Glucose + NAD+ → H+ + D-Glucono-1,5-lactone + NADH  (cytoplasm)
   Genes: SAP1_RS18925 or SAP1_RS36100 or SAP1_RS10165 or SAP1_RS33310

8. glucose 6-phosphate dehydrogenase (G6PDH2)
   D-Glucose 6-phosphate + NADP+ → H+ + NADPH + 6-phospho-D-glucono-1,5-lactone  (cytoplasm)
   Genes: SAP1_RS32565 or SAP1_RS09365

9. 6-phosphogluconolactonase (PGL), EC 3.1.1.31
   H2O + 6-phospho-D-glucono-1,5-lactone → 6-Phospho-D-gluconate + H+  (cytoplasm)
   Genes: SAP1_RS32555

10. phosphogluconate dehydrogenase (NADP) (GND), EC 1.1.1.351, 1.1.1.44
   6-Phospho-D-gluconate + NADP+ → D-Ribulose 5-phosphate + NADPH + CO2  (cytoplasm)
   Genes: SAP1_RS22395 or SAP1_RS37340 or SAP1_RS09380 or SAP1_RS22395 or SAP1_RS37340 or SAP1_RS09380 Closed in the default model.

11. ribulose 5-phosphate 3-epimerase (RPE), EC 5.1.3.1
   D-Ribulose 5-phosphate ⇌ D-Xylulose 5-phosphate  (cytoplasm)
   Genes: SAP1_RS35455

12. phosphoketolase (PKT)
   Phosphate + D-Xylulose 5-phosphate → H2O + Acetyl phosphate + Glyceraldehyde 3-phosphate  (cytoplasm)
   Genes: SAP1_RS06870

13. ribose-5-phosphate isomerase (RPI), EC 5.3.1.6
   alpha-D-Ribose 5-phosphate ⇌ D-Ribulose 5-phosphate  (cytoplasm)
   Genes: SCO0579 or SAP1_RS08235

14. phosphogluconate dehydrogenase (NAD) (GND2)
   6-Phospho-D-gluconate + NAD+ → D-Ribulose 5-phosphate + CO2 + NADH  (cytoplasm)
   Genes: SAP1_RS22395 or SAP1_RS37340 or SAP1_RS09380 or SAP1_RS22395 or SAP1_RS37340 or SAP1_RS09380